AGORA2 Escherichia coli Jurua 18 11: Flavonoid, isoflavonoid, and polyphenol metabolism
Organism: Escherichia coli Jurua 18 11
23 reactions and 21 genes.

1. S-Adenosyl-L-methionine:zymosterol C-methyltransferase
   S-Adenosyl-L-methionine + zymosterol <=> S-Adenosyl-L-homocysteine + Fecosterol + H+  (cytosol)
   Genes: ECJURUA1811_RS15440 or WP_000816232.1

2. S-Adenosyl-L-methionine: Cycloartenol Methyltransferase
   S-Adenosyl-L-methionine + Cycloartenol <=> 24-Methylenecycloartanol + S-Adenosyl-L-homocysteine + H+  (cytosol)
   Genes: ECJURUA1811_RS15440 or WP_000816232.1

3. S-Adenosyl-L-methionine:cytochrome-c-L-lysine N6-methyltransferase
   Protein N6,N6-dimethyl-L-lysine + S-Adenosyl-L-methionine <=> Protein N6,N6,N6-trimethyl-L-lysine + S-Adenosyl-L-homocysteine  (cytosol)
   Genes: ECJURUA1811_RS12340

4. S-Adenosyl-L-methionine:calmodulin-L-lysine N6-methyltransferase
   S-Adenosyl-L-methionine + Calmodulin L-lysine <=> S-Adenosyl-L-homocysteine + Calmodulin N6-methyl-L-lysine + H+  (cytosol)
   Genes: ECJURUA1811_RS12340

5. S-adenosyl-L-methionine:16-methoxy-2,3-dihydro-3-hydroxytabersonine N-methyltransferase
   16-Methoxy-2,3-dihydro-3-hydroxytabersonine + S-Adenosyl-L-methionine <=> S-Adenosyl-L-homocysteine + Deacetoxyvindoline + H+  (cytosol)
   Genes: ECJURUA1811_RS00345 or WP_000805445.1

6. S-Adenosyl-L-methionine:5,7,4-trihydroxyflavone 4-O-methyltransferase
   S-Adenosyl-L-methionine + Apigenin <=> Acacetin + S-Adenosyl-L-homocysteine + H+  (cytosol)
   Genes: ECJURUA1811_RS08855 or WP_000098913.1

7. hydroxycinnamoyl-CoA:anthocyanidin 3,5-diglucoside 5-O-glucoside-6-O-hydroxycinnamoyltransferase
   Caffeoyl-CoA + Pelargonidin 3,5-di-beta-D-glucoside <=> CoA + H+ + Pelargonidin 3-glucoside 5-caffeoylglucoside  (cytosol)
   Genes: ECJURUA1811_RS21075

8. hydroxycinnamoyl-CoA:anthocyanidin 3,5-diglucoside 5-O-glucoside-6-O-hydroxycinnamoyltransferase
   Caffeoyl-CoA + Delphinidin 3,5-diglucoside <=> CoA + Delphinidin 3-glucoside 5-caffoyl-glucoside + H+  (cytosol)
   Genes: ECJURUA1811_RS21075

9. hydroxycinnamoyl-CoA:anthocyanidin 3,5-diglucoside 5-O-glucoside-6-O-hydroxycinnamoyltransferase
   4-coumaroyl-CoA(4-) + Pelargonidin 3,5-di-beta-D-glucoside <=> Pelargonidin 3-O-beta-D-glucoside 5-O-(6-coumaroyl-beta-D-glucoside) + CoA  (cytosol)
   Genes: ECJURUA1811_RS21075

10. hydroxycinnamoyl-CoA:anthocyanidin 3,5-diglucoside 5-O-glucoside-6-O-hydroxycinnamoyltransferase
   4-coumaroyl-CoA(4-) + Delphinidin 3,5-diglucoside <=> Delphinidin 3-O-beta-D-glucoside 5-O-(6-coumaroyl-beta-D-glucoside) + CoA  (cytosol)
   Genes: ECJURUA1811_RS21075

11. hydroxycinnamoyl-CoA:anthocyanidin 3,5-diglucoside 5-O-glucoside-6-O-hydroxycinnamoyltransferase
   Caffeoyl-CoA + Cyanin <=> Cyanidin 3-glucoside 5-caffeoylglucoside + CoA + H+  (cytosol)
   Genes: ECJURUA1811_RS21075

12. hydroxycinnamoyl-CoA:anthocyanidin 3,5-diglucoside 5-O-glucoside-6-O-hydroxycinnamoyltransferase
   4-coumaroyl-CoA(4-) + Cyanin <=> Cyanidin 3-O-beta-D-glucoside 5-O-(6-coumaroyl-beta-D-glucoside) + CoA  (cytosol)
   Genes: ECJURUA1811_RS21075

13. Kievitone-hydrate hydro-lyase
   Kievitone hydrate <=> H2O + Kievitone  (cytosol)
   Genes: ECJURUA1811_RS07280

14. 4-Methylumbelliferyl-acetate acylhydrolase
   4-Methylumbelliferyl acetate + H2O <=> Acetate + H+ + Hymecromone  (cytosol)
   Genes: ECJURUA1811_RS02865 or WP_000801846.1

15. Malonyl-CoA:anthranilate N-malonyltransferase
   anthranilate + Malonyl-CoA <=> CoA + N-Malonylanthranilate  (cytosol)
   Genes: ECJURUA1811_RS00500 or WP_001186650.1

16. (R)-mandelate:NAD+ 2-oxidoreductase
   NAD+ + (R)-Mandelate <=> Benzoylformate + H+ + NADH  (cytosol)
   Genes: WP_001363239.1 or WP_000799956.1 or ECJURUA1811_RS18660

17. quercetin:oxygen 2,3-oxidoreductase (decyclizing)
   O2 + Quercetin <=> 2-Protocatechoylphloroglucinolcarboxylate + carbon monoxide  (cytosol)
   Genes: WP_000639066.1

18. (R)-(+)-Citronellal:NAD+ Oxidoreductase
   H2O + NAD+ + (R)-(+)-Citronellal <=> Citronellate + 2 H+ + NADH  (cytosol)
   Genes: ECJURUA1811_RS18660 or WP_000799956.1 or WP_001363239.1

19. (S)-(-)-Citronellal:NAD+ Oxidoreductase
   H2O + NAD+ + (S)-3,7-Dimethyloct-6-enal <=> Citronellate + 2 H+ + NADH  (cytosol)
   Genes: ECJURUA1811_RS18660 or WP_000799956.1 or WP_001363239.1

20. thiomorpholine-3-carboxylate:NADP+ 5,6-oxidoreductase
   NADP+ + Thiomorpholine 3-carboxylate <=> 3,4-Dehydrothiomorpholine-3-carboxylate + H+ + NADPH  (cytosol)
   Genes: WP_001028095.1 or ECJURUA1811_RS05610

21. thiomorpholine-3-carboxylate:NAD+ 5,6-oxidoreductase
   NAD+ + Thiomorpholine 3-carboxylate <=> 3,4-Dehydrothiomorpholine-3-carboxylate + H+ + NADH  (cytosol)
   Genes: WP_001028095.1 or ECJURUA1811_RS05610

22. violaxanthin-neoxanthin isomerase (epoxide-opening)
   Violaxanthin <=> Neoxanthin  (cytosol)
   Genes: ECJURUA1811_RS04120 or ECJURUA1811_RS24565

23. violaxanthin-neoxanthin isomerase (epoxide-opening)
   9-cis-Neoxanthin <=> 9-cis-Violaxanthin  (cytosol)
   Genes: ECJURUA1811_RS24565 or ECJURUA1811_RS04120

Genes: ECJURUA1811_RS15440, WP_000816232.1, ECJURUA1811_RS12340, ECJURUA1811_RS21075, ECJURUA1811_RS07280, ECJURUA1811_RS02865, WP_000801846.1, ECJURUA1811_RS00500, WP_001186650.1, ECJURUA1811_RS00345, WP_000805445.1, WP_001363239.1, WP_000799956.1, ECJURUA1811_RS18660, WP_000639066.1, ECJURUA1811_RS08855, WP_000098913.1, WP_001028095.1, ECJURUA1811_RS05610, ECJURUA1811_RS04120, ECJURUA1811_RS24565